One subsystem of Lactobacillus plantarum subsp. plantarum strain CGMCC 1.557 (Tjmoutinho/Lactobacillus), a genome-scale metabolic model of Lactiplantibacillus plantarum subsp. plantarum: 8 reactions and 10 genes.
The model file names no subsystems; reactions are grouped by the subsystem or pathway that their identifiers have in BiGG, VMH, KEGG or MetaCyc, so a group may be only a fragment of its pathway.

- H2O + Nicotinamide -> NH3 + Niacin in the cytosol. Nicotinamide amidohydrolase (EC 3.5.1.19, 3.5.1.4), encoded by 337330_._9_._peg_._1788.
- PPi + Nicotinate ribonucleotide <-> PRPP + Niacin in the cytosol. Nicotinate D-ribonucleotide:diphosphate phosphoribosyltransferase (EC 2.4.2.11), encoded by 337330_._9_._peg_._1924 or 337330_._9_._peg_._3136 or 337330_._9_._peg_._35.
- H+ + PRPP + Quinolinate -> CO2 + PPi + Nicotinate ribonucleotide in the cytosol. Nicotinate-nucleotide:pyrophosphate phosphoribosyltransferase (carboxylating) (EC 2.4.2.19), encoded by 337330_._9_._peg_._476.
- ATP + Nicotinate ribonucleotide <-> PPi + Deamido-NAD in the cytosol. ATP:nicotinamide-nucleotide adenylyltransferase (EC 2.7.7.1, 2.7.7.18), encoded by 337330_._9_._peg_._773 or 337330_._9_._peg_._773.
- ATP + NH3 + Deamido-NAD -> NAD + PPi + AMP + 2 H+ in the cytosol. deamido-NAD+:ammonia ligase (AMP-forming) (EC 6.3.1.5, 6.3.5.1), encoded by 337330_._9_._peg_._36.
- ATP + N-Ribosylnicotinamide <-> ADP + H+ + Nicotinamide ribonucleotide in the cytosol. ATP:N-ribosylnicotinamide 5'-phosphotransferase (EC 2.7.1.22), encoded by 337330_._9_._peg_._1218 or 337330_._9_._peg_._229.
- ATP + Nicotinamide ribonucleotide <-> NAD + PPi in the cytosol. ATP:nicotinamide-nucleotide adenylyltransferase (EC 2.7.7.1, 2.7.7.18), encoded by 337330_._9_._peg_._773.
- ATP + NAD <-> NADP + ADP + H+ in the cytosol. ATP:NAD+ 2'-phosphotransferase (EC 2.7.1.23), encoded by 337330_._9_._peg_._1445.

Subsystem: Nicotinate and nicotinamide metabolism